metaCycRxns (SysBioChalmers/RAVEN): 6-methylpretetramide biosynthesis
Organism: an organism or community that the file does not name
8 reactions.

1. malonyl-CoA:L-glutamine amido-ligase (AMP-forming)
   ATP + L-Glutamine + Malonyl-CoA + H2O → AMP + Malonamoyl-CoA + L-Glutamate + PPi + H+

2. RXN-17974
   Malonamoyl-CoA + ACP → CoA + Malonamoyl-OxyC

3. RXN-17985, EC 2.3.1.260
   8 Malonyl-CoA + Malonamoyl-OxyC + 8 H+ → 8 CO2 + 8 CoA + 18-carbamoyl-3,5,7,9,11,13,15,17-octaoxooctadecanoyl-[OxyC acyl-carrier protein]

4. RXN-17986
   NADPH + 18-carbamoyl-3,5,7,9,11,13,15,17-octaoxooctadecanoyl-[OxyC acyl-carrier protein] + H+ → 18-carbamoyl-9-hydroxy-3,5,7,11,13,15,17-heptaoxooctadecanoyl-[OxyC acyl-carrier protein] + NADP

5. RXN-17987
   18-carbamoyl-9-hydroxy-3,5,7,11,13,15,17-heptaoxooctadecanoyl-[OxyC acyl-carrier protein] → 6-[2-(6-carbamoyl-3,5-dioxohexanoyl)-3-hydroxyphenyl]-3,5-dioxohexanoyl-[OxyC acyl-carrier protein] + 2 H2O

6. RXN-17984
   6-[2-(6-carbamoyl-3,5-dioxohexanoyl)-3-hydroxyphenyl]-3,5-dioxohexanoyl-[OxyC acyl-carrier protein] → OxyC-tricyclic + 2 H2O

7. RXN-17983
   OxyC-tricyclic → 1,3,10,11,12-pentahydroxytetracene-2-carboxamide + ACP + H+

8. S-adenosyl-L-methionine:pretetramid C-methyltransferase
   1,3,10,11,12-pentahydroxytetracene-2-carboxamide + S-Adenosyl-L-methionine → S-Adenosyl-homocysteine + 6-Methylpretetramide + H+